Cardiolipin Biosynthesis CL(11:0/a-15:0/21:0/24:0) (SMP0612761)

Organism: Rattus norvegicus
Category: Metabolite Pathway / Metabolic
Propagated by homology from SMP0186203

Description
Cardiolipin (CL) is an important component of the inner mitochondrial membrane where it constitutes about 20% of the total lipid composition. It is essential for the optimal function of numerous enzymes that are involved in mitochondrial energy metabolism (Wikipedia). Cardiolipin biosynthesis occurs mainly in the mitochondria, but there also exists an alternative synthesis route for CDP-diacylglycerol that takes place in the endoplasmic reticulum. This second route may supplement this pathway. All membrane-localized enzymes are coloured dark green in the image. First, dihydroxyacetone phosphate (or glycerone phosphate) from glycolysis is used by the cytosolic enzyme glycerol-3-phosphate dehydrogenase [NAD(+)] to synthesize sn-glycerol 3-phosphate. Second, the mitochondrial outer membrane enzyme glycerol-3-phosphate acyltransferase esterifies an acyl-group to the sn-1 position of sn-glycerol 3-phosphate to form 1-acyl-sn-glycerol 3-phosphate (lysophosphatidic acid or LPA). Third, the enzyme 1-acyl-sn-glycerol-3-phosphate acyltransferase converts LPA into phosphatidic acid (PA or 1,2-diacyl-sn-glycerol 3-phosphate) by esterifying an acyl-group to the sn-2 position of the glycerol backbone. PA is then transferred to the inner mitochondrial membrane to continue cardiolipin synthesis. Fourth, magnesium-dependent phosphatidate cytidylyltransferase catalyzes the conversion of PA into CDP-diacylglycerol. Fifth, CDP-diacylglycerol--glycerol-3-phosphate 3-phosphatidyltransferase synthesizes phosphatidylglycerophosphate (PGP). Sixth, phosphatidylglycerophosphatase and protein-tyrosine phosphatase dephosphorylates PGP to form phosphatidylglycerol (PG). Last, cardiolipin synthase catalyzes the synthesis of cardiolipin by transferring a phosphatidyl group from a second CDP-diacylglycerol to PG. It requires a divalent metal cation cofactor.

References
PMID 15057822, PMID 22673903, PMID 15489334, PMID 15632090